One subsystem of 698959.3 (emmamglass/Gardnerella_Pangenome), a genome-scale metabolic model of Gardnerella pickettii 00703C2mash: 6 reactions and 8 genes.
The model file names no subsystems; reactions are grouped by the subsystem or pathway that their identifiers have in BiGG, VMH, KEGG or MetaCyc, so a group may be only a fragment of its pathway.
Identifiers like gvg:HMPREF0421_21299 are KEGG genes, often of other species, which seem to stand in for this genome's matching genes.

- L-Glutamate + Phenylpyruvate ⇌ 2-Oxoglutarate + L-Phenylalanine in the cytosol. Phenylalanine Transaminase (EC 2.6.1.1, 2.6.1.5, 2.6.1.57), encoded by gvg:HMPREF0421_21299 or gvg:HMPREF0421_20325.
- 2-Phenylacetamide + H2O + H+ ⇌ NH3 + PACT in the cytosol. 2-phenylacetamide amidohydrolase (EC 3.5.1.4), encoded by lagg:B0E33_10030.
- PACT + ATP + CoA → Phenylacetyl-CoA + PPi + AMP + 2 H+ in the cytosol. Phenylacetate-Coa Ligase (EC 6.2.1.30), encoded by dba:Dbac_1405 or dwd:DSCW_47150.
- Hippurate + H2O ⇌ Glycine + Benzoate in the cytosol. N-Benzoylglycine amidohydrolase (EC 3.5.1.32), encoded by bpsl:WS57_11065.
- Phenylpyruvate ⇌ enol-Phenylpyruvate in the cytosol. Phenylpyruvate keto-enol-isomerase (EC 5.3.2.1), encoded by sye:Syncc9902_1470.
- NAD + CoA + Acetaldehyde ⇌ NADH + Acetyl-CoA + H+ in the cytosol. Acetaldehyde Dehydrogenase (Acetylating) (EC 1.2.1.10), encoded by gvh:HMPREF9231_0240.

Genes: dba:Dbac_1405, dwd:DSCW_47150, gvg:HMPREF0421_21299, gvg:HMPREF0421_20325, lagg:B0E33_10030, bpsl:WS57_11065, sye:Syncc9902_1470, gvh:HMPREF9231_0240

Subsystem: Phenylalanine metabolism